Cardiolipin Biosynthesis CL(10:0/i-12:0/19:0/22:0) (SMP0180289, PW181981)

Organism: Homo sapiens
Category: Metabolic

Description
Cardiolipin (CL) is an important component of the inner mitochondrial membrane where it constitutes about 20% of the total lipid composition. It is essential for the optimal function of numerous enzymes that are involved in mitochondrial energy metabolism (Wikipedia). Cardiolipin biosynthesis occurs mainly in the mitochondria, but there also exists an alternative synthesis route for CDP-diacylglycerol that takes place in the endoplasmic reticulum. This second route may supplement this pathway. All membrane-localized enzymes are coloured dark green in the image. First, dihydroxyacetone phosphate (or glycerone phosphate) from glycolysis is used by the cytosolic enzyme glycerol-3-phosphate dehydrogenase [NAD(+)] to synthesize sn-glycerol 3-phosphate. Second, the mitochondrial outer membrane enzyme glycerol-3-phosphate acyltransferase esterifies an acyl-group to the sn-1 position of sn-glycerol 3-phosphate to form 1-acyl-sn-glycerol 3-phosphate (lysophosphatidic acid or LPA). Third, the enzyme 1-acyl-sn-glycerol-3-phosphate acyltransferase converts LPA into phosphatidic acid (PA or 1,2-diacyl-sn-glycerol 3-phosphate) by esterifying an acyl-group to the sn-2 position of the glycerol backbone. PA is then transferred to the inner mitochondrial membrane to continue cardiolipin synthesis. Fourth, magnesium-dependent phosphatidate cytidylyltransferase catalyzes the conversion of PA into CDP-diacylglycerol. Fifth, CDP-diacylglycerol--glycerol-3-phosphate 3-phosphatidyltransferase synthesizes phosphatidylglycerophosphate (PGP). Sixth, phosphatidylglycerophosphatase and protein-tyrosine phosphatase dephosphorylates PGP to form phosphatidylglycerol (PG). Last, cardiolipin synthase catalyzes the synthesis of cardiolipin by transferring a phosphatidyl group from a second CDP-diacylglycerol to PG. It requires a divalent metal cation cofactor.

References
PMID 16678169, PMID 21173190, PMID 22409430, PMID 16460752, PMID 24549054, PMID 7772607, PMID 14702039, PMID 17974005